Cardiolipin Biosynthesis CL(20:2(11Z,14Z)/16:0/18:4(6Z,9Z,12Z,15Z)/20:2(11Z,14Z)) (SMP0661234)

Organism: Rattus norvegicus
Category: Metabolite Pathway / Metabolic
Propagated by homology from SMP0220701

Description:
Cardiolipin (CL) is an important component of the inner mitochondrial membrane where it constitutes about 20% of the total lipid composition. It is essential for the optimal function of numerous enzymes that are involved in mitochondrial energy metabolism (Wikipedia). Cardiolipin biosynthesis occurs mainly in the mitochondria, but there also exists an alternative synthesis route for CDP-diacylglycerol that takes place in the endoplasmic reticulum. This second route may supplement this pathway. All membrane-localized enzymes are coloured dark green in the image. First, dihydroxyacetone phosphate (or glycerone phosphate) from glycolysis is used by the cytosolic enzyme glycerol-3-phosphate dehydrogenase [NAD(+)] to synthesize sn-glycerol 3-phosphate. Second, the mitochondrial outer membrane enzyme glycerol-3-phosphate acyltransferase esterifies an acyl-group to the sn-1 position of sn-glycerol 3-phosphate to form 1-acyl-sn-glycerol 3-phosphate (lysophosphatidic acid or LPA). Third, the enzyme 1-acyl-sn-glycerol-3-phosphate acyltransferase converts LPA into phosphatidic acid (PA or 1,2-diacyl-sn-glycerol 3-phosphate) by esterifying an acyl-group to the sn-2 position of the glycerol backbone. PA is then transferred to the inner mitochondrial membrane to continue cardiolipin synthesis. Fourth, magnesium-dependent phosphatidate cytidylyltransferase catalyzes the conversion of PA into CDP-diacylglycerol. Fifth, CDP-diacylglycerol--glycerol-3-phosphate 3-phosphatidyltransferase synthesizes phosphatidylglycerophosphate (PGP). Sixth, phosphatidylglycerophosphatase and protein-tyrosine phosphatase dephosphorylates PGP to form phosphatidylglycerol (PG). Last, cardiolipin synthase catalyzes the synthesis of cardiolipin by transferring a phosphatidyl group from a second CDP-diacylglycerol to PG. It requires a divalent metal cation cofactor.

References:
PMID 15057822, PMID 22673903, PMID 15489334, PMID 15632090